A KEGG organism pathway
Organism: Myotis myotis (greater mouse-eared bat) (Eukaryotes > Animals > Mammals > Chiroptera) (part 10 of 15)
Projected from a reference pathway through KEGG orthologs, so not all of it need apply to this organism.

Further reactions
- N-Acetyl-D-glucosamine <=> N-Acetyl-D-mannosamine (R01207, EC 5.1.3.8). Catalysed by N-acylglucosamine 2-epimerase: RENBP (118653876).
- Chitin <=> Chitobiose. Chitin + H2O <=> Chitobiose + Chitin (R02334, EC 3.2.1.14). Catalysed by chitinase: CHIT1, CHIA, 118673569.
- Chitobiose <=> N-Acetyl-D-glucosamine. Chitobiose + H2O <=> 2 N-Acetyl-D-glucosamine (R00022, EC 3.2.1.52). Catalysed by hexosaminidase: HEXB, HEXA.
- Uroporphyrinogen I <=> Coproporphyrinogen I. Uroporphyrinogen I <=> Coproporphyrinogen I + 4 CO2 (R04972, EC 4.1.1.37). Catalysed by uroporphyrinogen decarboxylase: UROD.
- Heme <=> Biliverdin. Heme + 3 [Reduced NADPH---hemoprotein reductase] + 3 Oxygen <=> Biliverdin + CO + Fe2+ + 3 [Oxidized NADPH---hemoprotein reductase] + 3 H2O (R00311, EC 1.14.14.18). Catalysed by heme oxygenase 1: HMOX1 (118650992); heme oxygenase 2: HMOX2 (118655950).
- Heme <=> Cytochrome c. Cytochrome c <=> Apocytochrome c + Heme (R02480, EC 4.4.1.17). Catalysed by cytochrome c heme-lyase: 118654310.
- Heme <=> Heme O. Heme + H2O + trans,trans-Farnesyl diphosphate <=> Heme O + Diphosphate (R07411, EC 2.5.1.141). Catalysed by heme o synthase: 118672203.
- Heme O <=> Heme A. Heme O + H2O + 2 Acceptor <=> Heme A + 2 Reduced acceptor (R07412, EC 1.17.99.9). Catalysed by heme a synthase: COX15 (118669868).
- L-Proline <=> Hydroxyproline. L-Proline + 2-Oxoglutarate + Oxygen <=> Hydroxyproline + Succinate + CO2 (R01252, EC 1.14.11.2). Catalysed by prolyl 4-hydroxylase: P4HA2 (118658320), P4HA3 (118664649), P4HA1 (118670138).
- Hydroxyproline <=> L-1-Pyrroline-3-hydroxy-5-carboxylate. Hydroxyproline + NAD+ <=> L-1-Pyrroline-3-hydroxy-5-carboxylate + NADH + H+ (R03291, EC 1.5.1.2). Catalysed by pyrroline-5-carboxylate reductase: PYCR3, PYCR1, PYCR2, 118679007.
- Hydroxyproline <=> L-1-Pyrroline-3-hydroxy-5-carboxylate. Hydroxyproline + NADP+ <=> L-1-Pyrroline-3-hydroxy-5-carboxylate + NADPH + H+ (R03293, EC 1.5.1.2). Catalysed by pyrroline-5-carboxylate reductase: PYCR3, PYCR1, PYCR2, 118679007.
- Hydroxyproline <=> L-1-Pyrroline-3-hydroxy-5-carboxylate. Hydroxyproline + Quinone <=> L-1-Pyrroline-3-hydroxy-5-carboxylate + Hydroquinone (R03295, EC 1.5.5.3). Catalysed by hydroxyproline dehydrogenase: PRODH2 (118674658).
- alpha-D-Ribose 1-phosphate <=> D-Ribose 5-phosphate (R01057, EC 5.4.2.2, 5.4.2.7). Catalysed by phosphoglucomutase: PGM1; phosphoglucomutase / phosphopentomutase: PGM2.
- UMP <=> UTP. UTP + H2O <=> UMP + Diphosphate (R00662, EC 3.6.1.9, 3.6.1.-). Catalysed by ectonucleotide pyrophosphatase/phosphodiesterase family member 1/3: ENPP3, ENPP1; putative bifunctional nucleoside triphosphate pyrophosphatase / methyltransferase: ASMTL.
- UMP <=> Uridine. UMP + H2O <=> Uridine + Orthophosphate (R00963, EC 3.1.3.5). Catalysed by 5'-nucleotidase: 118669251, NT5C2, NT5C, NT5C1A; 5'-nucleotidase: NT5E.
- UMP <=> Uridine. UTP + Uridine <=> UDP + UMP (R00967). Catalysed by uridine kinase: UCKL1, UCK1, UCK2.
- UMP <=> Uridine. GTP + Uridine <=> GDP + UMP (R00968, EC 2.7.1.48). Catalysed by uridine kinase: UCKL1, UCK1, UCK2.
- UMP <=> Uridine. ITP + Uridine <=> IDP + UMP (R00970). Catalysed by uridine kinase: UCKL1, UCK1, UCK2.
- UMP <=> Uridine. dGTP + Uridine <=> dGDP + UMP (R01880). Catalysed by uridine kinase: UCKL1, UCK1, UCK2.
- UMP <=> Uridine. dTTP + Uridine <=> dTDP + UMP (R02097). Catalysed by uridine kinase: UCKL1, UCK1, UCK2.
- UMP <=> Uridine. dCTP + Uridine <=> dCDP + UMP (R02327). Catalysed by uridine kinase: UCKL1, UCK1, UCK2.
- UMP <=> Uridine. dUTP + Uridine <=> dUDP + UMP (R02332). Catalysed by uridine kinase: UCKL1, UCK1, UCK2.
- Riboflavin <=> FMN. FMN + H2O <=> Riboflavin + Orthophosphate (R00548, EC 3.1.3.2). Catalysed by tartrate-resistant acid phosphatase type 5: ACP5 (118658936); low molecular weight phosphotyrosine protein phosphatase: 118649755, ACP1; lysosomal acid phosphatase: ACP2 (118665062).
- FAD <=> FMN. FAD + H2O <=> AMP + FMN (R00160, EC 3.6.1.9). Catalysed by ectonucleotide pyrophosphatase/phosphodiesterase family member 1/3: ENPP3, ENPP1.
- Thiamin diphosphate <=> Thiamin monophosphate. Thiamin diphosphate + H2O <=> Thiamin monophosphate + Orthophosphate (R00615, EC 3.6.1.15). Catalysed by nucleoside-triphosphatase: NTPCR.
- Thiamin diphosphate <=> Thiamin triphosphate. Thiamin triphosphate + H2O <=> Thiamin diphosphate + Orthophosphate (R00618, EC 3.6.1.28). Catalysed by thiamine-triphosphatase: THTPA (118679025).
- Thiamin diphosphate <=> Thiamin triphosphate. Thiamin diphosphate + ADP <=> Thiamin triphosphate + AMP (R11319, EC 2.7.4.3). Catalysed by adenylate kinase: 118658922, AK7, 118664893, AK8, AK1, AK2, AK4, AK5.
- 1-Phosphatidyl-D-myo-inositol <=> Inositol 1-phosphate. 1-Phosphatidyl-D-myo-inositol + H2O <=> Inositol 1-phosphate + 1,2-Diacyl-sn-glycerol (R03332, EC 3.1.4.11). Catalysed by phosphatidylinositol phospholipase C, gamma-1: PLCG1; phosphatidylinositol phospholipase C, delta: PLCD4, PLCD1, PLCD3; phosphatidylinositol phospholipase C, beta: PLCB2, PLCB1, PLCB4, PLCB3; phosphatidylinositol phospholipase C, gamma-2: PLCG2; phosphatidylinositol phospholipase C, epsilon: PLCE1; phosphatidylinositol phospholipase C, zeta: PLCZ1; phosphatidylinositol phospholipase C, eta: PLCH2, PLCH1.
- Inositol 1-phosphate <=> myo-Inositol. Inositol 1-phosphate + H2O <=> myo-Inositol + Orthophosphate (R01185, EC 3.1.3.25). Catalysed by myo-inositol-1(or 4)-monophosphatase: IMPA2, IMPA1.
- myo-Inositol + CDP-diacylglycerol <=> 1-Phosphatidyl-D-myo-inositol. CDP-diacylglycerol + myo-Inositol <=> CMP + 1-Phosphatidyl-D-myo-inositol (R01802, EC 2.7.8.11). Catalysed by CDP-diacylglycerol--inositol 3-phosphatidyltransferase: CDIPT (118655794).
- 1-Phosphatidyl-D-myo-inositol <=> 1-Phosphatidyl-1D-myo-inositol 3-phosphate. ATP + 1-Phosphatidyl-D-myo-inositol <=> ADP + 1-Phosphatidyl-1D-myo-inositol 3-phosphate (R03362, EC 2.7.1.137, 2.7.1.154). Catalysed by phosphatidylinositol 3-kinase: PIK3C3 (118662908); phosphatidylinositol-4-phosphate 3-kinase: PIK3C2G (118651878), PIK3C2A (118664875), PIK3C2B (118673035).
- 1-Phosphatidyl-D-myo-inositol <=> 1-Phosphatidyl-1D-myo-inositol 3-phosphate. 1-Phosphatidyl-1D-myo-inositol 3-phosphate + H2O <=> 1-Phosphatidyl-D-myo-inositol + Orthophosphate (R03363, EC 3.1.3.64, 3.1.3.67). Catalysed by myotubularin: MTM1 (118653861); phosphatidylinositol-3,4,5-trisphosphate 3-phosphatase and dual-specificity protein phosphatase PTEN: PTEN (118670001), 118677363.
- 1-Phosphatidyl-D-myo-inositol <=> 1-Phosphatidyl-1D-myo-inositol 4-phosphate. 1-Phosphatidyl-1D-myo-inositol 4-phosphate + H2O <=> 1-Phosphatidyl-D-myo-inositol + Orthophosphate (R11680, EC 3.1.3.-). Catalysed by phosphatidylinositol 4-phosphatase: SACM1L (118668307); phosphatidylinositol 4-phosphatase: INPP5F (118669680).
- 1-Phosphatidyl-1D-myo-inositol 4-phosphate <=> 1-Phosphatidyl-D-myo-inositol 4,5-bisphosphate. 1-Phosphatidyl-D-myo-inositol 4,5-bisphosphate + H2O <=> 1-Phosphatidyl-1D-myo-inositol 4-phosphate + Orthophosphate (R04404, EC 3.1.3.36). Catalysed by inositol polyphosphate 5-phosphatase INPP5B/F: OCRL (118654025), INPP5B (118676793); inositol polyphosphate 5-phosphatase INPP5E: INPP5E (118655242); synaptojanin: SYNJ2 (118659846), SYNJ1 (118675185).
- 1-Phosphatidyl-1D-myo-inositol 4-phosphate <=> 1-Phosphatidyl-1D-myo-inositol 3,4-bisphosphate. ATP + 1-Phosphatidyl-1D-myo-inositol 4-phosphate <=> ADP + 1-Phosphatidyl-1D-myo-inositol 3,4-bisphosphate (R05795, EC 2.7.1.154). Catalysed by phosphatidylinositol-4-phosphate 3-kinase: PIK3C2G, PIK3C2A, PIK3C2B.
- 1-Phosphatidyl-1D-myo-inositol 3,4-bisphosphate <=> 1-Phosphatidyl-1D-myo-inositol 3-phosphate. 1-Phosphatidyl-1D-myo-inositol 3,4-bisphosphate + H2O <=> 1-Phosphatidyl-1D-myo-inositol 3-phosphate + Orthophosphate (R07299, EC 3.1.3.66). Catalysed by inositol polyphosphate-4-phosphatase: INPP4A, INPP4B.
- (GlcN)1 (Ino-P)1 <=> 6-(alpha-D-glucosaminyl)-1D-myo-inositol. G00144 + H2O <=> 6-(alpha-D-glucosaminyl)-1D-myo-inositol + Phosphatidate (R06623, EC 3.1.4.50). Catalysed by glycosylphosphatidylinositol phospholipase D: GPLD1 (118672726).
- (GlcN)1 (Ino(acyl)-P)1 (Man)3 (EtN)1 (P)1 <=> (GlcN)1 (Ino(acyl)-P)1 (Man)4 (EtN)1 (P)1. Dolichyl phosphate D-mannose + G00149 <=> Dolichyl phosphate + G00140 (R07129, EC 2.4.1.-). Catalysed by GPI mannosyltransferase 4: PIGZ (118677269).
- (GlcN)1 (Ino(acyl)-P)1 (Man)4 (EtN)1 (P)1 <=> (GlcN)1 (Ino(acyl)-P)1 (Man)4 (EtN)2 (P)2. Phosphatidylethanolamine + G00140 <=> 1,2-Diacyl-sn-glycerol + G00141 (R05923, EC 2.7.-.-). Catalysed by GPI ethanolamine phosphate transferase 2/3 subunit F: PIGF; GPI ethanolamine phosphate transferase 3 subunit O: PIGO.
- (GlcN)1 (Ino(acyl)-P)1 (Man)4 (EtN)2 (P)2 <=> (GlcN)1 (Ino(acyl)-P)1 (Man)4 (EtN)3 (P)3. Phosphatidylethanolamine + G00141 <=> 1,2-Diacyl-sn-glycerol + G00151 (R05924, EC 2.7.-.-). Catalysed by GPI ethanolamine phosphate transferase 2/3 subunit F: PIGF; ethanolamine phosphate transferase 2 subunit G: PIGG.
- Menaquinone <=> Menaquinol. Menaquinone + H+ + NADH <=> Menaquinol + NAD+ (R02964, EC 1.6.5.2). Catalysed by NAD(P)H dehydrogenase (quinone): NQO1 (118674375).
- 2-Polyprenyl-6-methoxyphenol <=> 2-Polyprenyl-6-methoxy-1,4-benzoquinone. 2-Polyprenyl-6-methoxyphenol + Oxygen <=> 2-Polyprenyl-6-methoxy-1,4-benzoquinone + H2O (R08773, EC 1.14.13.-). Catalysed by 4-hydroxy-3-polyprenylbenzoate 5-hydroxylase / 2-methoxy-6-polyprenylphenol 4-hydroxylase: COQ6.
- 2-Polyprenyl-6-methoxy-1,4-benzoquinone <=> 2-Polyprenyl-3-methyl-6-methoxy-1,4-benzoquinone. 2-Polyprenyl-6-methoxy-1,4-benzoquinone + S-Adenosyl-L-methionine <=> 2-Polyprenyl-3-methyl-6-methoxy-1,4-benzoquinone + S-Adenosyl-L-homocysteine (R08774). Catalysed by 2-methoxy-6-polyprenyl-1,4-benzoquinol methylase: COQ5.
- 2-Polyprenyl-3-methyl-6-methoxy-1,4-benzoquinone <=> 2-Polyprenyl-3-methyl-5-hydroxy-6-methoxy-1,4-benzoquinone. 2-Polyprenyl-3-methyl-6-methoxy-1,4-benzoquinone + Reduced acceptor + Oxygen <=> 2-Polyprenyl-3-methyl-5-hydroxy-6-methoxy-1,4-benzoquinone + Acceptor + H2O (R08775, EC 1.14.13.-). Catalysed by 3-demethoxyubiquinol 3-hydroxylase: COQ7.
- L-Homocysteine <=> L-Methionine. S-Methyl-L-methionine + L-Homocysteine <=> 2 L-Methionine (R11063, EC 2.1.1.10). Catalysed by homocysteine S-methyltransferase: BHMT2 (118656693).
- UDP-glucose <=> D-Glucose 1-phosphate. UDP-glucose + H2O <=> UMP + D-Glucose 1-phosphate (R00287, EC 3.6.1.9). Catalysed by ectonucleotide pyrophosphatase/phosphodiesterase family member 1/3: ENPP3, ENPP1.
- Sucrose <=> D-Glucose + D-Fructose. Sucrose + H2O <=> D-Fructose + D-Glucose (R00801, EC 3.2.1.10, 3.2.1.20, 3.2.1.48). Catalysed by alpha-glucosidase: 118651782; sucrase-isomaltase: SI; maltase-glucoamylase: MGAM, MGAM2; lysosomal alpha-glucosidase: GAA (118672068); neutral alpha-glucosidase C: GANC (118650272).
- D-Glucose 1-phosphate <=> alpha-D-Glucose 1,6-bisphosphate. 3-Phospho-D-glyceroyl phosphate + D-Glucose 1-phosphate <=> 3-Phospho-D-glycerate + alpha-D-Glucose 1,6-bisphosphate (R01660, EC 2.7.1.106). Catalysed by glucose-1,6-bisphosphate synthase: PGM2L1 (118664646).
- alpha,alpha-Trehalose <=> D-Glucose. alpha,alpha-Trehalose + H2O <=> 2 D-Glucose (R00010, EC 3.2.1.28). Catalysed by alpha,alpha-trehalase: TREH (118664222).
- Cellobiose <=> D-Glucose. Cellobiose + H2O <=> 2 D-Glucose (R00306, EC 3.2.1.21). Catalysed by beta-glucosidase: 118650498.
- Cellodextrin <=> Cellobiose. Cellodextrin + (n-2) H2O <=> (n-2) D-Glucose + Cellobiose (R02887, EC 3.2.1.21). Catalysed by beta-glucosidase: 118650498.
- beta-D-Glucoside <=> D-Glucose. beta-D-Glucoside + H2O <=> D-Glucose + ROH (R03527, EC 3.2.1.21). Catalysed by beta-glucosidase: 118650498.
- UDP-glucuronate <=> D-Glucuronate. UDP-glucuronate + H2O <=> UDP + D-Glucuronate (R08615, EC 2.4.1.17). Catalysed by glucuronosyltransferase: STPG2, 118661312, 118661314, 118664370, UGT2B4, 118669509.
- D-Glucuronolactone <=> D-Glucarate. D-Glucuronolactone + NAD+ + 2 H2O <=> D-Glucarate + NADH + H+ (R02957, EC 1.2.1.3). Catalysed by aldehyde dehydrogenase (NAD+): ALDH3A2, ALDH16A1, ALDH1B1, ALDH2; aldehyde dehydrogenase family 9 member A1: ALDH9A1; aldehyde dehydrogenase family 7 member A1: ALDH7A1.
- L-Arabitol <=> L-Arabinose. L-Arabitol + NAD+ <=> L-Arabinose + NADH + H+ (R01758, EC 1.1.1.21). Catalysed by aldehyde reductase: AKR1B10 (118665738), AKR1B1 (118666385).
- L-Arabitol <=> L-Arabinose. L-Arabitol + NADP+ <=> L-Arabinose + NADPH + H+ (R01759, EC 1.1.1.21). Catalysed by aldehyde reductase: AKR1B10, AKR1B1.
- (GlcNAc)3 (Man)3 (Asn)1 <=> (GlcNAc)3 (LFuc)1 (Man)3 (Asn)1. GDP-L-fucose + G00014 <=> GDP + G10770 (R09319, EC 2.4.1.68). Catalysed by glycoprotein 6-alpha-L-fucosyltransferase: FUT8.
- (Gal)1 (GlcNAc)3 (LFuc)1 (Man)3 (Asn)1 <=> (Gal)1 (GlcNAc)2 (LFuc)1 (Man)3 (Asn)1. G13057 + H2O <=> N-Acetyl-D-glucosamine + G13058 (R09323, EC 3.2.1.52). Catalysed by hexosaminidase: HEXD (118653053).
- Indole-3-acetaldehyde <=> Indole-3-acetate. Indole-3-acetaldehyde + NAD+ + H2O <=> Indole-3-acetate + NADH + H+ (R02678, EC 1.2.1.3). Catalysed by aldehyde dehydrogenase (NAD+): ALDH3A2, ALDH16A1, ALDH1B1, ALDH2; aldehyde dehydrogenase family 9 member A1: ALDH9A1; aldehyde dehydrogenase family 7 member A1: ALDH7A1.
- L-Tryptophan <=> Indolepyruvate. L-Tryptophan + H2O + Oxygen <=> Indolepyruvate + Ammonia + Hydrogen peroxide (R00677, EC 1.4.3.2). Catalysed by L-amino-acid oxidase: IL4I1, 118675115.
- 3,4-Dihydroxyphenylacetaldehyde <=> 3,4-Dihydroxyphenylacetate. 3,4-Dihydroxyphenylacetaldehyde + NAD+ + H2O <=> 3,4-Dihydroxyphenylacetate + NADH + H+ (R03300, EC 1.2.1.5). Catalysed by aldehyde dehydrogenase (NAD(P)+): ALDH3A1, ALDH3B1, 118665207.
- 3,4-Dihydroxyphenylacetaldehyde <=> 3,4-Dihydroxyphenylacetate. 3,4-Dihydroxyphenylacetaldehyde + NADP+ + H2O <=> 3,4-Dihydroxyphenylacetate + NADPH + H+ (R03302, EC 1.2.1.5). Catalysed by aldehyde dehydrogenase (NAD(P)+): ALDH3A1, ALDH3B1, 118665207.
- L-Formylkynurenine <=> Formylanthranilate. L-Formylkynurenine + H2O <=> Formylanthranilate + L-Alanine (R03936, EC 3.7.1.3). Catalysed by kynureninase: KYNU.
- Formylanthranilate <=> Anthranilate. Formylanthranilate + H2O <=> Formate + Anthranilate (R00988, EC 3.5.1.9). Catalysed by arylformamidase: AFMID.
- Anthranilate <=> L-Kynurenine. L-Kynurenine + H2O <=> Anthranilate + L-Alanine (R00987, EC 3.7.1.3). Catalysed by kynureninase: KYNU.
- L-Kynurenine <=> 4-(2-Aminophenyl)-2,4-dioxobutanoate. L-Kynurenine + 2-Oxoglutarate <=> 4-(2-Aminophenyl)-2,4-dioxobutanoate + L-Glutamate (R01956, EC 2.6.1.7). Catalysed by kynurenine---oxoglutarate transaminase / cysteine-S-conjugate beta-lyase / glutamine---phenylpyruvate transaminase: KYAT1, KYAT3; kynurenine/2-aminoadipate aminotransferase: AADAT.
- 3-Hydroxyanthranilate <=> Cinnavalininate. 2 3-Hydroxyanthranilate + 4 Oxygen <=> Cinnavalininate + 2 Superoxide + 2 Hydrogen peroxide + 2 H+ (R02670, EC 1.11.1.6). Catalysed by catalase: CAT.
- Nicotinate D-ribonucleotide <=> Nicotinate. Nicotinate D-ribonucleotide + Diphosphate + ADP + Orthophosphate <=> Nicotinate + 5-Phospho-alpha-D-ribose 1-diphosphate + ATP + H2O + H+ (R01724, EC 6.3.4.21). Catalysed by nicotinate phosphoribosyltransferase: NAPRT (118653173).
- Nicotinamide <=> 1-Methylnicotinamide. S-Adenosyl-L-methionine + Nicotinamide + H+ <=> S-Adenosyl-L-homocysteine + 1-Methylnicotinamide (R01269, EC 2.1.1.1). Catalysed by nicotinamide N-methyltransferase: NNMT (118664312).
- 1-Methylnicotinamide <=> N1-Methyl-4-pyridone-5-carboxamide. 1-Methylnicotinamide + Oxygen + H2O <=> N1-Methyl-4-pyridone-5-carboxamide + Hydrogen peroxide + H+ (R04085, EC 1.2.3.1). Catalysed by aldehyde oxidase: AOX1, 118661465.
- 1-Methylnicotinamide <=> N1-Methyl-2-pyridone-5-carboxamide. 1-Methylnicotinamide + Oxygen + H2O <=> N1-Methyl-2-pyridone-5-carboxamide + Hydrogen peroxide + H+ (R08408, EC 1.2.3.1). Catalysed by aldehyde oxidase: AOX1, 118661465.
- Nicotinate D-ribonucleotide <=> Deamino-NAD+. Deamino-NAD+ + H2O <=> AMP + Nicotinate D-ribonucleotide (R03004, EC 3.6.1.22, 3.6.1.9). Catalysed by ectonucleotide pyrophosphatase/phosphodiesterase family member 1/3: ENPP3, ENPP1; NAD+ diphosphatase: NUDT12 (118656664), NUDT13 (118670142).
- Nicotinate D-ribonucleotide <=> Nicotinate D-ribonucleoside. Nicotinate D-ribonucleotide + H2O <=> Nicotinate D-ribonucleoside + Orthophosphate (R03346, EC 3.1.3.5). Catalysed by 5'-nucleotidase: 118669251, NT5C2, NT5C, NT5C1A; 5'-nucleotidase: NT5E.
- Nicotinate D-ribonucleoside <=> Nicotinate. Nicotinate D-ribonucleoside + Orthophosphate <=> Nicotinate + alpha-D-Ribose 1-phosphate + H+ (R02295, EC 2.4.2.1). Catalysed by purine-nucleoside phosphorylase: PNP.
- Nicotinate D-ribonucleotide <=> Nicotinate D-ribonucleoside. Nicotinate D-ribonucleotide + ADP <=> Nicotinate D-ribonucleoside + ATP (R03347, EC 2.7.1.173). Catalysed by nicotinamide/nicotinate riboside kinase: NMRK2 (118658339), NMRK1 (118667447).
- NAD+ <=> Nicotinamide. NAD+ + H2O <=> Nicotinamide + ADP-ribose (R00102, EC 3.2.2.5, 3.2.2.6). Catalysed by ADP-ribosyl cyclase 1: CD38 (118666935); ADP-ribosyl cyclase 2: BST1 (118666927); ADP-ribosyltransferase 2 / NAD+ glycohydrolase: 118664685, 118664687; NAD(+) hydrolase SARM1: SARM1 (118671853).
- NAD+ <=> NADP+. ATP + NAD+ <=> ADP + NADP+ (R00104, EC 2.7.1.23). Catalysed by NAD+ kinase: NADK (118655582), NADK2 (118655859), 118667184.
- NAD+ <=> Nicotinamide. NAD+ + Histone N6-acetyl-L-lysine + H2O <=> Nicotinamide + Histone-L-lysine + O-Acetyl-ADP-ribose + H+ (R10633, EC 2.3.1.286). Catalysed by NAD-dependent protein deacetylase sirtuin 1: SIRT1 (118670064); NAD-dependent protein deacetylase sirtuin 2: SIRT2 (118674329); NAD-dependent protein deacetylase sirtuin 3: SIRT3 (118648968); NAD-dependent protein deacetylase/lipoamidase sirtuin 4: SIRT4 (118678646); NAD-dependent protein deacetylase sirtuin 5: SIRT5 (118676653); NAD-dependent protein deacetylase sirtuin 6: SIRT6 (118658840); NAD-dependent protein deacetylase sirtuin 7: SIRT7 (118671275).
- NAD+ <=> Nicotinamide. NAD+ + Protein N6-acetyl-L-lysine + H2O <=> Nicotinamide + Protein lysine + O-Acetyl-ADP-ribose + H+ (R10634, EC 2.3.1.286). Catalysed by NAD-dependent protein deacetylase sirtuin 1: SIRT1; NAD-dependent protein deacetylase sirtuin 2: SIRT2; NAD-dependent protein deacetylase sirtuin 3: SIRT3; NAD-dependent protein deacetylase/lipoamidase sirtuin 4: SIRT4; NAD-dependent protein deacetylase sirtuin 5: SIRT5; NAD-dependent protein deacetylase sirtuin 6: SIRT6; NAD-dependent protein deacetylase sirtuin 7: SIRT7.
- NAD+ <=> NADP+. NADPH + NAD+ + H+ <=> NADP+ + NADH + H+ (R13176, EC 7.1.1.1). Catalysed by proton-translocating NAD(P)+ transhydrogenase: NNT (118655949).
- dGDP <=> dGTP. dGTP + Pyruvate <=> dGDP + Phosphoenolpyruvate (R01858, EC 2.7.1.40). Catalysed by pyruvate kinase: PKM; pyruvate kinase isozymes R/L: PKLR.
- dGDP <=> dGMP. ATP + dGMP <=> ADP + dGDP (R02090, EC 2.7.4.8). Catalysed by guanylate kinase: GUK1.
- dCDP <=> dCMP. ATP + dCMP <=> ADP + dCDP (R01665, EC 2.7.4.14). Catalysed by UMP-CMP kinase: CMPK1; UMP-CMP kinase 2, mitochondrial: CMPK2.
- dCDP <=> dCMP. dCDP + H2O <=> dCMP + Orthophosphate (R01667, EC 3.6.1.12). Catalysed by dCTP diphosphatase: DCTPP1.
- Links Enzyme N6-(lipoyl)lysine + 4-Methyl-2-oxopentanoate and [Dihydrolipoyllysine-residue (2-methylpropanoyl)transferase] S-(3-methylbutanoyl)dihydrolipoyllysine. 4-Methyl-2-oxopentanoate + Enzyme N6-(lipoyl)lysine <=> [Dihydrolipoyllysine-residue (2-methylpropanoyl)transferase] S-(3-methylbutanoyl)dihydrolipoyllysine + CO2 (R01702, EC 1.2.4.4). Catalysed by 2-oxoisovalerate dehydrogenase E1 component subunit alpha: BCKDHA; 2-oxoisovalerate dehydrogenase E1 component subunit beta: BCKDHB.
- L-Arginine <=> N(omega)-Hydroxyarginine. L-Arginine + Oxygen + NADPH + H+ <=> N(omega)-Hydroxyarginine + NADP+ + H2O (R00558, EC 1.14.13.39). Catalysed by nitric-oxide synthase, brain: NOS1 (118678505); nitric-oxide synthase, inducible: NOS2 (118672123); nitric-oxide synthase, endothelial: NOS3 (118679429).
- N(omega)-Hydroxyarginine <=> Nitric oxide. NADPH + 2 N(omega)-Hydroxyarginine + 2 Oxygen + H+ <=> NADP+ + 2 Nitric oxide + 2 L-Citrulline + 2 H2O (R00111, EC 1.14.13.39). Catalysed by nitric-oxide synthase, brain: NOS1; nitric-oxide synthase, inducible: NOS2; nitric-oxide synthase, endothelial: NOS3.
- 4-Guanidinobutanoate <=> 4-Aminobutanoate. L-Arginine + 4-Aminobutanoate <=> L-Ornithine + 4-Guanidinobutanoate (R01989, EC 2.1.4.1). Catalysed by glycine amidinotransferase: GATM.
- 4-Aminobutanoate <=> Homocarnosine. ATP + L-Histidine + 4-Aminobutanoate <=> ADP + Orthophosphate + Homocarnosine (R01991, EC 6.3.2.11). Catalysed by carnosine synthase: CARNS1.
- 4-Aminobutanoate <=> Homocarnosine. Homocarnosine + H2O <=> 4-Aminobutanoate + L-Histidine (R01992, EC 3.4.13.18, 3.4.13.20). Catalysed by beta-Ala-His dipeptidase: CNDP1; cytosolic nonspecific dipeptidase: CNDP2.
- 4-Guanidinobutanoate <=> 4-Aminobutanoate. 4-Guanidinobutanoate + H2O <=> 4-Aminobutanoate + Urea (R01990, EC 3.5.3.7). Catalysed by taurocyamine/4-guanidinobutanoate/3-guanidinopropanoate hydrolase: AGMAT (118676547).
- D-Arginine <=> 5-Guanidino-2-oxopentanoate. D-Arginine + H2O + Oxygen <=> 5-Guanidino-2-oxopentanoate + Ammonia + Hydrogen peroxide (R02923, EC 1.4.3.3). Catalysed by D-amino-acid oxidase: DAO.
- L-Citrulline <=> L-Arginine. 2 L-Arginine + 4 Oxygen + 3 NADPH + 3 H+ <=> 2 Nitric oxide + 2 L-Citrulline + 3 NADP+ + 4 H2O (R00557, EC 1.14.13.39). Catalysed by nitric-oxide synthase, brain: NOS1; nitric-oxide synthase, inducible: NOS2; nitric-oxide synthase, endothelial: NOS3.
- Pyridoxal phosphate <=> Pyridoxamine phosphate. Pyridoxamine phosphate + H2O + Oxygen <=> Pyridoxal phosphate + Ammonia + Hydrogen peroxide (R00277, EC 1.4.3.5). Catalysed by pyridoxamine 5'-phosphate oxidase: PNPO.
- Pyridoxamine phosphate <=> Pyridoxamine. ATP + Pyridoxamine <=> ADP + Pyridoxamine phosphate (R02493, EC 2.7.1.35). Catalysed by pyridoxine kinase: PDXK.
- Pyridoxamine phosphate <=> Pyridoxamine. Pyridoxamine + Orthophosphate <=> Pyridoxamine phosphate + H2O (R02494, EC 3.1.3.74). Catalysed by pyridoxal phosphatase: PDXP; pyridoxal phosphate phosphatase PHOSPHO2: PHOSPHO2.
- D-Gluconic acid <=> D-Glucono-1,5-lactone. D-Glucono-1,5-lactone + H2O <=> D-Gluconic acid (R01519, EC 3.1.1.17). Catalysed by gluconolactonase: RGN.
- D-Gluconic acid <=> 6-Phospho-D-gluconate. ATP + D-Gluconic acid <=> ADP + 6-Phospho-D-gluconate (R01737, EC 2.7.1.12). Catalysed by gluconokinase: IDNK (118667427).
- Tryptamine <=> Indole-3-acetaldehyde. Tryptamine + H2O + Oxygen <=> Indole-3-acetaldehyde + Ammonia + Hydrogen peroxide (R02173, EC 1.4.3.22, 1.4.3.4). Catalysed by monoamine oxidase: 118653905, MAOB; diamine oxidase: 118679433, 118679451.
- Pregnenolone <=> 3beta-Hydroxypregn-5-en-20-one sulfate. Pregnenolone + Sulfate <=> 3beta-Hydroxypregn-5-en-20-one sulfate + H2O (R08942, EC 3.1.6.2). Catalysed by steryl-sulfatase: STS.
- Pregnenolone <=> 3beta-Hydroxypregn-5-en-20-one sulfate. Pregnenolone + 3'-Phosphoadenylyl sulfate <=> 3beta-Hydroxypregn-5-en-20-one sulfate + Adenosine 3',5'-bisphosphate (R08978, EC 2.8.2.2). Catalysed by alcohol sulfotransferase: SULT2B1.
- 17alpha-Hydroxyprogesterone <=> Androstenedione. 17alpha-Hydroxyprogesterone + [Reduced NADPH---hemoprotein reductase] + Oxygen <=> Androstenedione + Acetate + [Oxidized NADPH---hemoprotein reductase] + H2O (R08518, EC 1.14.14.32). Catalysed by steroid 17alpha-monooxygenase / 17alpha-hydroxyprogesterone deacetylase: 118670308.
- Androstenedione <=> 11beta-Hydroxyandrost-4-ene-3,17-dione. 2 Reduced adrenal ferredoxin + Androstenedione + Oxygen + 2 H+ <=> 11beta-Hydroxyandrost-4-ene-3,17-dione + 2 Oxidized adrenal ferredoxin + H2O (R02725, EC 1.14.15.4). Catalysed by steroid 11beta-monooxygenase: 118670722.
- 11beta-Hydroxyandrost-4-ene-3,17-dione <=> Adrenosterone. 11beta-Hydroxyandrost-4-ene-3,17-dione + NADP+ <=> Adrenosterone + NADPH + H+ (R04758, EC 1.1.1.146). Catalysed by corticosteroid 11-beta-dehydrogenase isozyme 1: HSD11B1L, HSD11B1.
- Androstenedione <=> 5alpha-Androstane-3,17-dione. 5alpha-Androstane-3,17-dione + NADP+ <=> Androstenedione + NADPH + H+ (R10242, EC 1.3.1.22). Catalysed by 3-oxo-5-alpha-steroid 4-dehydrogenase 1: SRD5A1; 3-oxo-5-alpha-steroid 4-dehydrogenase 2: SRD5A2; 3-oxo-5-alpha-steroid 4-dehydrogenase 3 / polyprenol reductase: SRD5A3.
- 5alpha-Androstane-3,17-dione <=> Dihydrotestosterone. 5alpha-Androstane-3,17-dione + NADPH + H+ <=> Dihydrotestosterone + NADP+ (R13220, EC 1.1.1.51, 1.1.1.64). Catalysed by aldo-keto reductase family 1 member C3: 118672630, 118672665; testosterone 17beta-dehydrogenase (NADP+): HSD17B3.
- 5alpha-Androstane-3,17-dione <=> Dihydrotestosterone. 5alpha-Androstane-3,17-dione + NADH + H+ <=> Dihydrotestosterone + NAD+ (R13221, EC 1.1.1.51). Catalysed by aldo-keto reductase family 1 member C3: 118672630, 118672665.
- Androsterone <=> 5alpha-Androstane-3,17-dione. Androsterone + NAD+ <=> 5alpha-Androstane-3,17-dione + NADH + H+ (R02476, EC 1.1.1.-). Catalysed by 11-cis-retinol dehydrogenase / 3alpha-hydroxysteroid dehydrogenase: RDH5; retinol dehydrogenase / 3alpha-hydroxysteroid dehydrogenase: DHRS9.
- Androsterone <=> Androsterone glucuronide. Androsterone + UDP-glucuronate <=> Androsterone glucuronide + UDP (R02478, EC 2.4.1.17). Catalysed by glucuronosyltransferase: STPG2, 118661312, 118661314, 118664370, UGT2B4, 118669509.
- Progesterone <=> 5beta-Pregnane-3,20-dione. 5beta-Pregnane-3,20-dione + Acceptor <=> Progesterone + Reduced acceptor (R02215, EC 1.3.99.6). Catalysed by 3-oxo-5-beta-steroid 4-dehydrogenase: 118665735, 118665774, 118666354.
- Progesterone <=> 11beta-Hydroxyprogesterone. Progesterone + 2 Reduced ferredoxin + Oxygen + 2 H+ <=> 11beta-Hydroxyprogesterone + 2 Oxidized ferredoxin + H2O (R02218, EC 1.14.15.4). Catalysed by steroid 11beta-monooxygenase: 118670722.
- 11beta-Hydroxyprogesterone <=> Corticosterone. 11beta-Hydroxyprogesterone + [Reduced NADPH---hemoprotein reductase] + Oxygen <=> Corticosterone + [Oxidized NADPH---hemoprotein reductase] + H2O (R03849, EC 1.14.14.16). Catalysed by steroid 21-monooxygenase: 118679567.
- Progesterone <=> 5beta-Pregnane-3,20-dione. Progesterone + NADPH + H+ <=> 5beta-Pregnane-3,20-dione + NADP+ (R02219, EC 1.3.1.3). Catalysed by 3-oxo-5-beta-steroid 4-dehydrogenase: 118665735, 118665774, 118666354.
- Dehydroepiandrosterone <=> Dehydroepiandrosterone sulfate. Dehydroepiandrosterone sulfate + H2O <=> Dehydroepiandrosterone + Sulfate (R03404, EC 3.1.6.2). Catalysed by steryl-sulfatase: STS.
- Dehydroepiandrosterone <=> Dehydroepiandrosterone sulfate. 3'-Phosphoadenylyl sulfate + Dehydroepiandrosterone <=> Adenosine 3',5'-bisphosphate + Dehydroepiandrosterone sulfate (R03405, EC 2.8.2.2). Catalysed by alcohol sulfotransferase: SULT2B1.
- Estrone <=> Estrone 3-sulfate. 3'-Phosphoadenylyl sulfate + Estrone <=> Adenosine 3',5'-bisphosphate + Estrone 3-sulfate (R02350, EC 2.8.2.4). Catalysed by estrone sulfotransferase: 118652749.

The pathway described above: Metabolic pathways - Myotis myotis (greater mouse-eared bat)
KEGG pathway mmyo01100
